Translation in Lactococcus cremoris subsp. cremoris MG1363 (part 7 of 52)
Subsystem of pcLactis_Model (pcLactis), a genome-scale metabolic model of Lactococcus cremoris subsp. cremoris MG1363. It holds 2300 reactions and 6 genes.

reaction | equation | compartment | EC | gene rule | PMID
R_translation_elongation_TU1G1R_1400_llmg_1105 | 4 A_charged_in_tRNA_Ala_GCA_elongated + 8 A_charged_in_tRNA_Ala_GCC_elongated + 2 A_charged_in_tRNA_Ala_GCG_elongated + 4 A_charged_in_tRNA_Ala_GCU_elongated + 2 C_charged_in_tRNA_Cys_UGC_elongated + 5 C_charged_in_tRNA_Cys_UGU_elongated + D_charged_in_tRNA_Asp_GAC_elongated + 13 D_charged_in_tRNA_Asp_GAU_elongated + 12 E_charged_in_tRNA_Glu_GAA_elongated + 8 E_charged_in_tRNA_Glu_GAG_elongated + F_charged_in_tRNA_Phe_UUC_elongated + 6 F_charged_in_tRNA_Phe_UUU_elongated + 10 G_charged_in_tRNA_Gly_GGA_elongated + 2 G_charged_in_tRNA_Gly_GGC_elongated + 3 G_charged_in_tRNA_Gly_GGG_elongated + 9 G_charged_in_tRNA_Gly_GGU_elongated + 4 H_charged_in_tRNA_His_CAU_elongated + I_charged_in_tRNA_Ile_AUA_elongated + I_charged_in_tRNA_Ile_AUC_elongated + 13 I_charged_in_tRNA_Ile_AUU_elongated + 18 K_charged_in_tRNA_Lys_AAA_elongated + K_charged_in_tRNA_Lys_AAG_elongated + 2 L_charged_in_tRNA_Leu_CUA_elongated + 2 L_charged_in_tRNA_Leu_CUC_elongated + 3 L_charged_in_tRNA_Leu_CUG_elongated + 9 L_charged_in_tRNA_Leu_CUU_elongated + 8 L_charged_in_tRNA_Leu_UUA_elongated + 6 L_charged_in_tRNA_Leu_UUG_elongated + 12 charged_in_tRNA_Met_AUG_elongated + 8 N_charged_in_tRNA_Asn_AAU_elongated + 3 P_charged_in_tRNA_Pro_CCA_elongated + 2 P_charged_in_tRNA_Pro_CCC_elongated + P_charged_in_tRNA_Pro_CCG_elongated + 3 P_charged_in_tRNA_Pro_CCU_elongated + 7 Q_charged_in_tRNA_Gln_CAA_elongated + Q_charged_in_tRNA_Gln_CAG_elongated + R_charged_in_tRNA_Arg_AGG_elongated + 2 R_charged_in_tRNA_Arg_CGA_elongated + R_charged_in_tRNA_Arg_CGC_elongated + R_charged_in_tRNA_Arg_CGG_elongated + 2 R_charged_in_tRNA_Arg_CGU_elongated + 2 S_charged_in_tRNA_Ser_AGC_elongated + 2 S_charged_in_tRNA_Ser_AGU_elongated + 4 S_charged_in_tRNA_Ser_UCA_elongated + S_charged_in_tRNA_Ser_UCC_elongated + 2 S_charged_in_tRNA_Ser_UCG_elongated + 4 S_charged_in_tRNA_Ser_UCU_elongated + 3 T_charged_in_tRNA_Thr_ACA_elongated + 3 T_charged_in_tRNA_Thr_ACC_elongated + 4 T_charged_in_tRNA_Thr_ACG_elongated + 5 T_charged_in_tRNA_Thr_ACU_elongated + 2 V_charged_in_tRNA_Val_GUA_elongated + 7 V_charged_in_tRNA_Val_GUC_elongated + 6 V_charged_in_tRNA_Val_GUG_elongated + 4 V_charged_in_tRNA_Val_GUU_elongated + W_charged_in_tRNA_Trp_UGG_elongated + Y_charged_in_tRNA_Tyr_UAC_elongated + 8 Y_charged_in_tRNA_Tyr_UAU_elongated + TU1G1R_1400_llmg_1105_initiated => 261 H2O + TU1G1R_1400_llmg_1105_elongated | cytosol | - | ribosome_70S_c | -
R_translation_termination_TU1G1R_1400_llmg_1105 | H2O + GTP C10H12N5O14P3 + TU1G1R_1400_llmg_1105_elongated => H+ + Phosphate + GDP C10H12N5O11P2 + llmg_1105_nascent | cytosol | - | RFRrf_UAA_UAG_Enzyme_c | -
R_translation_elongation_TU1G1R_1400_llmg_1106 | 6 A_charged_in_tRNA_Ala_GCA_elongated + 7 A_charged_in_tRNA_Ala_GCC_elongated + 13 A_charged_in_tRNA_Ala_GCG_elongated + 11 A_charged_in_tRNA_Ala_GCU_elongated + C_charged_in_tRNA_Cys_UGC_elongated + 4 C_charged_in_tRNA_Cys_UGU_elongated + 6 D_charged_in_tRNA_Asp_GAC_elongated + 7 D_charged_in_tRNA_Asp_GAU_elongated + 16 E_charged_in_tRNA_Glu_GAA_elongated + 3 E_charged_in_tRNA_Glu_GAG_elongated + 8 F_charged_in_tRNA_Phe_UUU_elongated + 6 G_charged_in_tRNA_Gly_GGA_elongated + 6 G_charged_in_tRNA_Gly_GGC_elongated + 5 G_charged_in_tRNA_Gly_GGG_elongated + 9 G_charged_in_tRNA_Gly_GGU_elongated + 3 H_charged_in_tRNA_His_CAU_elongated + 2 I_charged_in_tRNA_Ile_AUA_elongated + 6 I_charged_in_tRNA_Ile_AUC_elongated + 16 I_charged_in_tRNA_Ile_AUU_elongated + 19 K_charged_in_tRNA_Lys_AAA_elongated + 3 K_charged_in_tRNA_Lys_AAG_elongated + L_charged_in_tRNA_Leu_CUA_elongated + 3 L_charged_in_tRNA_Leu_CUC_elongated + 2 L_charged_in_tRNA_Leu_CUG_elongated + 7 L_charged_in_tRNA_Leu_CUU_elongated + 11 L_charged_in_tRNA_Leu_UUA_elongated + 5 L_charged_in_tRNA_Leu_UUG_elongated + 9 charged_in_tRNA_Met_AUG_elongated + 3 N_charged_in_tRNA_Asn_AAC_elongated + 15 N_charged_in_tRNA_Asn_AAU_elongated + 14 P_charged_in_tRNA_Pro_CCA_elongated + 3 P_charged_in_tRNA_Pro_CCG_elongated + 5 P_charged_in_tRNA_Pro_CCU_elongated + 6 Q_charged_in_tRNA_Gln_CAA_elongated + 2 Q_charged_in_tRNA_Gln_CAG_elongated + R_charged_in_tRNA_Arg_AGG_elongated + 5 R_charged_in_tRNA_Arg_CGU_elongated + S_charged_in_tRNA_Ser_AGC_elongated + 3 S_charged_in_tRNA_Ser_AGU_elongated + 7 S_charged_in_tRNA_Ser_UCA_elongated + S_charged_in_tRNA_Ser_UCU_elongated + 5 T_charged_in_tRNA_Thr_ACA_elongated + T_charged_in_tRNA_Thr_ACC_elongated + T_charged_in_tRNA_Thr_ACG_elongated + 6 T_charged_in_tRNA_Thr_ACU_elongated + 7 V_charged_in_tRNA_Val_GUA_elongated + 3 V_charged_in_tRNA_Val_GUC_elongated + 8 V_charged_in_tRNA_Val_GUG_elongated + 10 V_charged_in_tRNA_Val_GUU_elongated + W_charged_in_tRNA_Trp_UGG_elongated + Y_charged_in_tRNA_Tyr_UAC_elongated + 6 Y_charged_in_tRNA_Tyr_UAU_elongated + TU1G1R_1400_llmg_1106_initiated => 310 H2O + TU1G1R_1400_llmg_1106_elongated | cytosol | - | ribosome_70S_c | -
R_translation_termination_TU1G1R_1400_llmg_1106 | H2O + GTP C10H12N5O14P3 + TU1G1R_1400_llmg_1106_elongated => H+ + Phosphate + GDP C10H12N5O11P2 + llmg_1106_nascent | cytosol | - | RFRrf_UAA_UAG_Enzyme_c | -
R_translation_elongation_TU1G1R_1400_llmg_1107 | 7 A_charged_in_tRNA_Ala_GCA_elongated + 6 A_charged_in_tRNA_Ala_GCC_elongated + 2 A_charged_in_tRNA_Ala_GCG_elongated + 5 A_charged_in_tRNA_Ala_GCU_elongated + C_charged_in_tRNA_Cys_UGC_elongated + C_charged_in_tRNA_Cys_UGU_elongated + 4 D_charged_in_tRNA_Asp_GAC_elongated + 8 D_charged_in_tRNA_Asp_GAU_elongated + 17 E_charged_in_tRNA_Glu_GAA_elongated + 2 E_charged_in_tRNA_Glu_GAG_elongated + 5 F_charged_in_tRNA_Phe_UUC_elongated + 2 F_charged_in_tRNA_Phe_UUU_elongated + 5 G_charged_in_tRNA_Gly_GGA_elongated + 3 G_charged_in_tRNA_Gly_GGC_elongated + 2 G_charged_in_tRNA_Gly_GGG_elongated + 6 G_charged_in_tRNA_Gly_GGU_elongated + H_charged_in_tRNA_His_CAC_elongated + 4 H_charged_in_tRNA_His_CAU_elongated + I_charged_in_tRNA_Ile_AUA_elongated + I_charged_in_tRNA_Ile_AUC_elongated + 13 I_charged_in_tRNA_Ile_AUU_elongated + 17 K_charged_in_tRNA_Lys_AAA_elongated + K_charged_in_tRNA_Lys_AAG_elongated + 2 L_charged_in_tRNA_Leu_CUA_elongated + 2 L_charged_in_tRNA_Leu_CUC_elongated + 7 L_charged_in_tRNA_Leu_CUU_elongated + 5 L_charged_in_tRNA_Leu_UUA_elongated + L_charged_in_tRNA_Leu_UUG_elongated + 8 charged_in_tRNA_Met_AUG_elongated + 6 N_charged_in_tRNA_Asn_AAU_elongated + 9 P_charged_in_tRNA_Pro_CCA_elongated + P_charged_in_tRNA_Pro_CCG_elongated + 2 P_charged_in_tRNA_Pro_CCU_elongated + 11 Q_charged_in_tRNA_Gln_CAA_elongated + 3 R_charged_in_tRNA_Arg_AGA_elongated + 2 R_charged_in_tRNA_Arg_CGA_elongated + R_charged_in_tRNA_Arg_CGC_elongated + 4 R_charged_in_tRNA_Arg_CGU_elongated + S_charged_in_tRNA_Ser_AGC_elongated + 2 S_charged_in_tRNA_Ser_AGU_elongated + 5 S_charged_in_tRNA_Ser_UCA_elongated + 2 S_charged_in_tRNA_Ser_UCC_elongated + 2 S_charged_in_tRNA_Ser_UCG_elongated + 3 S_charged_in_tRNA_Ser_UCU_elongated + 7 T_charged_in_tRNA_Thr_ACA_elongated + 3 T_charged_in_tRNA_Thr_ACC_elongated + T_charged_in_tRNA_Thr_ACG_elongated + 2 T_charged_in_tRNA_Thr_ACU_elongated + 3 V_charged_in_tRNA_Val_GUA_elongated + 2 V_charged_in_tRNA_Val_GUC_elongated + 2 V_charged_in_tRNA_Val_GUG_elongated + 15 V_charged_in_tRNA_Val_GUU_elongated + W_charged_in_tRNA_Trp_UGG_elongated + 3 Y_charged_in_tRNA_Tyr_UAC_elongated + 4 Y_charged_in_tRNA_Tyr_UAU_elongated + TU1G1R_1400_llmg_1107_initiated => 236 H2O + TU1G1R_1400_llmg_1107_elongated | cytosol | - | ribosome_70S_c | -
R_translation_termination_TU1G1R_1400_llmg_1107 | H2O + GTP C10H12N5O14P3 + TU1G1R_1400_llmg_1107_elongated => H+ + Phosphate + GDP C10H12N5O11P2 + llmg_1107_nascent | cytosol | - | RFRrf_UAA_UAG_Enzyme_c | -
R_translation_elongation_TU1G1R_1402_llmg_1109 | 7 A_charged_in_tRNA_Ala_GCA_elongated + 4 A_charged_in_tRNA_Ala_GCC_elongated + A_charged_in_tRNA_Ala_GCG_elongated + 7 A_charged_in_tRNA_Ala_GCU_elongated + 4 D_charged_in_tRNA_Asp_GAC_elongated + 9 D_charged_in_tRNA_Asp_GAU_elongated + 21 E_charged_in_tRNA_Glu_GAA_elongated + 2 E_charged_in_tRNA_Glu_GAG_elongated + 15 F_charged_in_tRNA_Phe_UUU_elongated + 5 G_charged_in_tRNA_Gly_GGA_elongated + 4 G_charged_in_tRNA_Gly_GGC_elongated + G_charged_in_tRNA_Gly_GGG_elongated + 2 G_charged_in_tRNA_Gly_GGU_elongated + H_charged_in_tRNA_His_CAC_elongated + 2 H_charged_in_tRNA_His_CAU_elongated + I_charged_in_tRNA_Ile_AUA_elongated + 5 I_charged_in_tRNA_Ile_AUC_elongated + 15 I_charged_in_tRNA_Ile_AUU_elongated + 16 K_charged_in_tRNA_Lys_AAA_elongated + 6 K_charged_in_tRNA_Lys_AAG_elongated + 3 L_charged_in_tRNA_Leu_CUA_elongated + 2 L_charged_in_tRNA_Leu_CUC_elongated + 4 L_charged_in_tRNA_Leu_CUG_elongated + 3 L_charged_in_tRNA_Leu_CUU_elongated + 10 L_charged_in_tRNA_Leu_UUA_elongated + 7 L_charged_in_tRNA_Leu_UUG_elongated + charged_in_tRNA_Met_AUG_elongated + 2 N_charged_in_tRNA_Asn_AAC_elongated + 8 N_charged_in_tRNA_Asn_AAU_elongated + 5 P_charged_in_tRNA_Pro_CCA_elongated + P_charged_in_tRNA_Pro_CCC_elongated + 6 P_charged_in_tRNA_Pro_CCU_elongated + 4 Q_charged_in_tRNA_Gln_CAA_elongated + Q_charged_in_tRNA_Gln_CAG_elongated + R_charged_in_tRNA_Arg_AGA_elongated + 2 R_charged_in_tRNA_Arg_CGA_elongated + 2 R_charged_in_tRNA_Arg_CGC_elongated + 3 R_charged_in_tRNA_Arg_CGU_elongated + 2 S_charged_in_tRNA_Ser_AGC_elongated + 2 S_charged_in_tRNA_Ser_AGU_elongated + 3 S_charged_in_tRNA_Ser_UCA_elongated + S_charged_in_tRNA_Ser_UCC_elongated + S_charged_in_tRNA_Ser_UCG_elongated + 3 S_charged_in_tRNA_Ser_UCU_elongated + 6 T_charged_in_tRNA_Thr_ACA_elongated + 4 T_charged_in_tRNA_Thr_ACC_elongated + T_charged_in_tRNA_Thr_ACG_elongated + 3 T_charged_in_tRNA_Thr_ACU_elongated + V_charged_in_tRNA_Val_GUA_elongated + 4 V_charged_in_tRNA_Val_GUC_elongated + 5 V_charged_in_tRNA_Val_GUU_elongated + W_charged_in_tRNA_Trp_UGG_elongated + 2 Y_charged_in_tRNA_Tyr_UAC_elongated + 5 Y_charged_in_tRNA_Tyr_UAU_elongated + TU1G1R_1402_llmg_1109_initiated => 237 H2O + TU1G1R_1402_llmg_1109_elongated | cytosol | - | ribosome_70S_c | -
R_translation_termination_TU1G1R_1402_llmg_1109 | H2O + GTP C10H12N5O14P3 + TU1G1R_1402_llmg_1109_elongated => H+ + Phosphate + GDP C10H12N5O11P2 + llmg_1109_nascent | cytosol | - | RFRrf_UAA_UAG_Enzyme_c | -
R_translation_elongation_TU1G1R_1402_llmg_1110 | 7 A_charged_in_tRNA_Ala_GCA_elongated + 4 A_charged_in_tRNA_Ala_GCC_elongated + A_charged_in_tRNA_Ala_GCG_elongated + 18 A_charged_in_tRNA_Ala_GCU_elongated + 6 D_charged_in_tRNA_Asp_GAC_elongated + 15 D_charged_in_tRNA_Asp_GAU_elongated + 14 E_charged_in_tRNA_Glu_GAA_elongated + 8 E_charged_in_tRNA_Glu_GAG_elongated + 2 F_charged_in_tRNA_Phe_UUC_elongated + 11 F_charged_in_tRNA_Phe_UUU_elongated + 3 G_charged_in_tRNA_Gly_GGA_elongated + 4 G_charged_in_tRNA_Gly_GGC_elongated + 3 G_charged_in_tRNA_Gly_GGG_elongated + 7 G_charged_in_tRNA_Gly_GGU_elongated + 2 H_charged_in_tRNA_His_CAC_elongated + 6 H_charged_in_tRNA_His_CAU_elongated + 7 I_charged_in_tRNA_Ile_AUC_elongated + 15 I_charged_in_tRNA_Ile_AUU_elongated + 21 K_charged_in_tRNA_Lys_AAA_elongated + 3 K_charged_in_tRNA_Lys_AAG_elongated + 3 L_charged_in_tRNA_Leu_CUA_elongated + 4 L_charged_in_tRNA_Leu_CUC_elongated + 3 L_charged_in_tRNA_Leu_CUG_elongated + 12 L_charged_in_tRNA_Leu_CUU_elongated + 13 L_charged_in_tRNA_Leu_UUA_elongated + 10 L_charged_in_tRNA_Leu_UUG_elongated + 7 charged_in_tRNA_Met_AUG_elongated + 3 N_charged_in_tRNA_Asn_AAC_elongated + 13 N_charged_in_tRNA_Asn_AAU_elongated + 2 P_charged_in_tRNA_Pro_CCA_elongated + 5 P_charged_in_tRNA_Pro_CCU_elongated + 8 Q_charged_in_tRNA_Gln_CAA_elongated + Q_charged_in_tRNA_Gln_CAG_elongated + R_charged_in_tRNA_Arg_AGA_elongated + 5 R_charged_in_tRNA_Arg_CGA_elongated + R_charged_in_tRNA_Arg_CGC_elongated + 3 R_charged_in_tRNA_Arg_CGU_elongated + 2 S_charged_in_tRNA_Ser_AGC_elongated + 7 S_charged_in_tRNA_Ser_UCA_elongated + S_charged_in_tRNA_Ser_UCC_elongated + 5 S_charged_in_tRNA_Ser_UCG_elongated + 8 S_charged_in_tRNA_Ser_UCU_elongated + 3 T_charged_in_tRNA_Thr_ACA_elongated + 4 T_charged_in_tRNA_Thr_ACC_elongated + 2 T_charged_in_tRNA_Thr_ACG_elongated + 8 T_charged_in_tRNA_Thr_ACU_elongated + 2 V_charged_in_tRNA_Val_GUA_elongated + 5 V_charged_in_tRNA_Val_GUC_elongated + V_charged_in_tRNA_Val_GUG_elongated + 6 V_charged_in_tRNA_Val_GUU_elongated + W_charged_in_tRNA_Trp_UGG_elongated + Y_charged_in_tRNA_Tyr_UAC_elongated + 11 Y_charged_in_tRNA_Tyr_UAU_elongated + TU1G1R_1402_llmg_1110_initiated => 318 H2O + TU1G1R_1402_llmg_1110_elongated | cytosol | - | ribosome_70S_c | -
R_translation_termination_TU1G1R_1402_llmg_1110 | H2O + GTP C10H12N5O14P3 + TU1G1R_1402_llmg_1110_elongated => H+ + Phosphate + GDP C10H12N5O11P2 + llmg_1110_nascent | cytosol | - | RFRrf_UGA_Enzyme_c | -
R_translation_elongation_TU1G1R_1404_llmg_1113 | 3 A_charged_in_tRNA_Ala_GCA_elongated + 4 A_charged_in_tRNA_Ala_GCC_elongated + A_charged_in_tRNA_Ala_GCG_elongated + 12 A_charged_in_tRNA_Ala_GCU_elongated + 8 D_charged_in_tRNA_Asp_GAC_elongated + 11 D_charged_in_tRNA_Asp_GAU_elongated + 28 E_charged_in_tRNA_Glu_GAA_elongated + 3 E_charged_in_tRNA_Glu_GAG_elongated + 2 F_charged_in_tRNA_Phe_UUC_elongated + 9 F_charged_in_tRNA_Phe_UUU_elongated + 6 G_charged_in_tRNA_Gly_GGA_elongated + 4 G_charged_in_tRNA_Gly_GGC_elongated + G_charged_in_tRNA_Gly_GGG_elongated + 10 G_charged_in_tRNA_Gly_GGU_elongated + H_charged_in_tRNA_His_CAC_elongated + 7 H_charged_in_tRNA_His_CAU_elongated + I_charged_in_tRNA_Ile_AUA_elongated + 13 I_charged_in_tRNA_Ile_AUC_elongated + 12 I_charged_in_tRNA_Ile_AUU_elongated + 32 K_charged_in_tRNA_Lys_AAA_elongated + L_charged_in_tRNA_Leu_CUA_elongated + L_charged_in_tRNA_Leu_CUC_elongated + 12 L_charged_in_tRNA_Leu_CUU_elongated + 6 L_charged_in_tRNA_Leu_UUA_elongated + 10 L_charged_in_tRNA_Leu_UUG_elongated + 4 charged_in_tRNA_Met_AUG_elongated + 2 N_charged_in_tRNA_Asn_AAC_elongated + 13 N_charged_in_tRNA_Asn_AAU_elongated + 7 P_charged_in_tRNA_Pro_CCA_elongated + 9 P_charged_in_tRNA_Pro_CCU_elongated + 10 Q_charged_in_tRNA_Gln_CAA_elongated + R_charged_in_tRNA_Arg_AGA_elongated + 2 R_charged_in_tRNA_Arg_CGC_elongated + 7 R_charged_in_tRNA_Arg_CGU_elongated + 3 S_charged_in_tRNA_Ser_UCA_elongated + 4 S_charged_in_tRNA_Ser_UCU_elongated + 10 T_charged_in_tRNA_Thr_ACA_elongated + 12 T_charged_in_tRNA_Thr_ACU_elongated + 5 V_charged_in_tRNA_Val_GUA_elongated + V_charged_in_tRNA_Val_GUC_elongated + 2 V_charged_in_tRNA_Val_GUG_elongated + 15 V_charged_in_tRNA_Val_GUU_elongated + 3 Y_charged_in_tRNA_Tyr_UAC_elongated + 4 Y_charged_in_tRNA_Tyr_UAU_elongated + TU1G1R_1404_llmg_1113_initiated => 312 H2O + TU1G1R_1404_llmg_1113_elongated | cytosol | - | ribosome_70S_c | -
R_translation_termination_TU1G1R_1404_llmg_1113 | H2O + GTP C10H12N5O14P3 + TU1G1R_1404_llmg_1113_elongated => H+ + Phosphate + GDP C10H12N5O11P2 + llmg_1113_nascent | cytosol | - | RFRrf_UAA_UAG_Enzyme_c | -
R_translation_elongation_TU1G1R_1406_llmg_1114 | 13 A_charged_in_tRNA_Ala_GCA_elongated + 5 A_charged_in_tRNA_Ala_GCC_elongated + A_charged_in_tRNA_Ala_GCG_elongated + 15 A_charged_in_tRNA_Ala_GCU_elongated + 7 D_charged_in_tRNA_Asp_GAC_elongated + 11 D_charged_in_tRNA_Asp_GAU_elongated + 22 E_charged_in_tRNA_Glu_GAA_elongated + 5 E_charged_in_tRNA_Glu_GAG_elongated + 2 F_charged_in_tRNA_Phe_UUC_elongated + 4 F_charged_in_tRNA_Phe_UUU_elongated + 9 G_charged_in_tRNA_Gly_GGA_elongated + 4 G_charged_in_tRNA_Gly_GGC_elongated + 4 G_charged_in_tRNA_Gly_GGG_elongated + 12 G_charged_in_tRNA_Gly_GGU_elongated + H_charged_in_tRNA_His_CAC_elongated + 9 H_charged_in_tRNA_His_CAU_elongated + 3 I_charged_in_tRNA_Ile_AUA_elongated + 9 I_charged_in_tRNA_Ile_AUC_elongated + 20 I_charged_in_tRNA_Ile_AUU_elongated + 17 K_charged_in_tRNA_Lys_AAA_elongated + 2 K_charged_in_tRNA_Lys_AAG_elongated + 3 L_charged_in_tRNA_Leu_CUA_elongated + 18 L_charged_in_tRNA_Leu_CUU_elongated + 7 L_charged_in_tRNA_Leu_UUA_elongated + 3 L_charged_in_tRNA_Leu_UUG_elongated + 6 charged_in_tRNA_Met_AUG_elongated + 3 N_charged_in_tRNA_Asn_AAC_elongated + 16 N_charged_in_tRNA_Asn_AAU_elongated + 4 P_charged_in_tRNA_Pro_CCA_elongated + 3 P_charged_in_tRNA_Pro_CCU_elongated + 9 Q_charged_in_tRNA_Gln_CAA_elongated + 4 R_charged_in_tRNA_Arg_CGA_elongated + 6 R_charged_in_tRNA_Arg_CGC_elongated + R_charged_in_tRNA_Arg_CGG_elongated + 6 R_charged_in_tRNA_Arg_CGU_elongated + 3 S_charged_in_tRNA_Ser_AGU_elongated + 5 S_charged_in_tRNA_Ser_UCA_elongated + 2 S_charged_in_tRNA_Ser_UCC_elongated + S_charged_in_tRNA_Ser_UCG_elongated + 6 S_charged_in_tRNA_Ser_UCU_elongated + 7 T_charged_in_tRNA_Thr_ACA_elongated + 5 T_charged_in_tRNA_Thr_ACG_elongated + 10 T_charged_in_tRNA_Thr_ACU_elongated + V_charged_in_tRNA_Val_GUA_elongated + 3 V_charged_in_tRNA_Val_GUC_elongated + 2 V_charged_in_tRNA_Val_GUG_elongated + 20 V_charged_in_tRNA_Val_GUU_elongated + 3 W_charged_in_tRNA_Trp_UGG_elongated + 3 Y_charged_in_tRNA_Tyr_UAC_elongated + 6 Y_charged_in_tRNA_Tyr_UAU_elongated + TU1G1R_1406_llmg_1114_initiated => 341 H2O + TU1G1R_1406_llmg_1114_elongated | cytosol | - | ribosome_70S_c | -
R_translation_termination_TU1G1R_1406_llmg_1114 | H2O + GTP C10H12N5O14P3 + TU1G1R_1406_llmg_1114_elongated => H+ + Phosphate + GDP C10H12N5O11P2 + llmg_1114_nascent | cytosol | - | RFRrf_UAA_UAG_Enzyme_c | -
R_translation_elongation_TU1G1R_1412_llmg_1117 | 15 A_charged_in_tRNA_Ala_GCA_elongated + 9 A_charged_in_tRNA_Ala_GCC_elongated + 5 A_charged_in_tRNA_Ala_GCG_elongated + 17 A_charged_in_tRNA_Ala_GCU_elongated + 3 C_charged_in_tRNA_Cys_UGU_elongated + 6 D_charged_in_tRNA_Asp_GAC_elongated + 16 D_charged_in_tRNA_Asp_GAU_elongated + 32 E_charged_in_tRNA_Glu_GAA_elongated + 2 E_charged_in_tRNA_Glu_GAG_elongated + 7 F_charged_in_tRNA_Phe_UUC_elongated + 6 F_charged_in_tRNA_Phe_UUU_elongated + 19 G_charged_in_tRNA_Gly_GGA_elongated + 5 G_charged_in_tRNA_Gly_GGC_elongated + 6 G_charged_in_tRNA_Gly_GGG_elongated + 12 G_charged_in_tRNA_Gly_GGU_elongated + 4 H_charged_in_tRNA_His_CAC_elongated + 7 H_charged_in_tRNA_His_CAU_elongated + 3 I_charged_in_tRNA_Ile_AUC_elongated + 16 I_charged_in_tRNA_Ile_AUU_elongated + 17 K_charged_in_tRNA_Lys_AAA_elongated + 4 K_charged_in_tRNA_Lys_AAG_elongated + 9 L_charged_in_tRNA_Leu_CUU_elongated + 12 L_charged_in_tRNA_Leu_UUA_elongated + 4 L_charged_in_tRNA_Leu_UUG_elongated + 13 charged_in_tRNA_Met_AUG_elongated + 2 N_charged_in_tRNA_Asn_AAC_elongated + 6 N_charged_in_tRNA_Asn_AAU_elongated + 12 P_charged_in_tRNA_Pro_CCA_elongated + 5 P_charged_in_tRNA_Pro_CCU_elongated + 10 Q_charged_in_tRNA_Gln_CAA_elongated + 4 R_charged_in_tRNA_Arg_CGC_elongated + 6 R_charged_in_tRNA_Arg_CGU_elongated + S_charged_in_tRNA_Ser_AGU_elongated + 11 S_charged_in_tRNA_Ser_UCA_elongated + S_charged_in_tRNA_Ser_UCG_elongated + 2 S_charged_in_tRNA_Ser_UCU_elongated + 13 T_charged_in_tRNA_Thr_ACA_elongated + T_charged_in_tRNA_Thr_ACC_elongated + 2 T_charged_in_tRNA_Thr_ACG_elongated + 8 T_charged_in_tRNA_Thr_ACU_elongated + 7 V_charged_in_tRNA_Val_GUA_elongated + 2 V_charged_in_tRNA_Val_GUC_elongated + 3 V_charged_in_tRNA_Val_GUG_elongated + 16 V_charged_in_tRNA_Val_GUU_elongated + 6 W_charged_in_tRNA_Trp_UGG_elongated + 7 Y_charged_in_tRNA_Tyr_UAC_elongated + 7 Y_charged_in_tRNA_Tyr_UAU_elongated + TU1G1R_1412_llmg_1117_initiated => 381 H2O + TU1G1R_1412_llmg_1117_elongated | cytosol | - | ribosome_70S_c | -
R_translation_termination_TU1G1R_1412_llmg_1117 | H2O + GTP C10H12N5O14P3 + TU1G1R_1412_llmg_1117_elongated => H+ + Phosphate + GDP C10H12N5O11P2 + llmg_1117_nascent | cytosol | - | RFRrf_UAA_UAG_Enzyme_c | -
R_translation_elongation_TU1G1R_1414_llmg_1118 | 8 A_charged_in_tRNA_Ala_GCA_elongated + 4 A_charged_in_tRNA_Ala_GCC_elongated + 3 A_charged_in_tRNA_Ala_GCG_elongated + 19 A_charged_in_tRNA_Ala_GCU_elongated + C_charged_in_tRNA_Cys_UGU_elongated + 4 D_charged_in_tRNA_Asp_GAC_elongated + 13 D_charged_in_tRNA_Asp_GAU_elongated + 23 E_charged_in_tRNA_Glu_GAA_elongated + E_charged_in_tRNA_Glu_GAG_elongated + 5 F_charged_in_tRNA_Phe_UUC_elongated + 7 F_charged_in_tRNA_Phe_UUU_elongated + 15 G_charged_in_tRNA_Gly_GGA_elongated + 6 G_charged_in_tRNA_Gly_GGC_elongated + 2 G_charged_in_tRNA_Gly_GGG_elongated + 25 G_charged_in_tRNA_Gly_GGU_elongated + 4 H_charged_in_tRNA_His_CAC_elongated + 4 H_charged_in_tRNA_His_CAU_elongated + 16 I_charged_in_tRNA_Ile_AUC_elongated + 10 I_charged_in_tRNA_Ile_AUU_elongated + 15 K_charged_in_tRNA_Lys_AAA_elongated + K_charged_in_tRNA_Lys_AAG_elongated + 3 L_charged_in_tRNA_Leu_CUC_elongated + 17 L_charged_in_tRNA_Leu_CUU_elongated + 6 L_charged_in_tRNA_Leu_UUG_elongated + 6 charged_in_tRNA_Met_AUG_elongated + 12 N_charged_in_tRNA_Asn_AAC_elongated + 7 N_charged_in_tRNA_Asn_AAU_elongated + 7 P_charged_in_tRNA_Pro_CCA_elongated + 2 P_charged_in_tRNA_Pro_CCG_elongated + 4 Q_charged_in_tRNA_Gln_CAA_elongated + 2 R_charged_in_tRNA_Arg_CGC_elongated + 16 R_charged_in_tRNA_Arg_CGU_elongated + 2 S_charged_in_tRNA_Ser_AGU_elongated + 9 S_charged_in_tRNA_Ser_UCA_elongated + S_charged_in_tRNA_Ser_UCG_elongated + 4 S_charged_in_tRNA_Ser_UCU_elongated + 8 T_charged_in_tRNA_Thr_ACA_elongated + T_charged_in_tRNA_Thr_ACG_elongated + 8 T_charged_in_tRNA_Thr_ACU_elongated + 10 V_charged_in_tRNA_Val_GUA_elongated + 2 V_charged_in_tRNA_Val_GUC_elongated + 18 V_charged_in_tRNA_Val_GUU_elongated + 6 Y_charged_in_tRNA_Tyr_UAC_elongated + 2 Y_charged_in_tRNA_Tyr_UAU_elongated + TU1G1R_1414_llmg_1118_initiated => 339 H2O + TU1G1R_1414_llmg_1118_elongated | cytosol | - | ribosome_70S_c | -
R_translation_termination_TU1G1R_1414_llmg_1118 | H2O + GTP C10H12N5O14P3 + TU1G1R_1414_llmg_1118_elongated => H+ + Phosphate + GDP C10H12N5O11P2 + llmg_1118_nascent | cytosol | - | RFRrf_UAA_UAG_Enzyme_c | -
R_Activate_A_charged_in_tRNA_Ala_GCG | H2O + A_charged_in_tRNA_Ala_GCG + GTP C10H12N5O14P3 => H+ + Phosphate + GDP C10H12N5O11P2 + A_charged_in_tRNA_Ala_GCG_activated | cytosol | - | EF_Tu_EF_Ts_Complex_Enzyme_c | -
R_Elongate_A_charged_in_tRNA_Ala_GCG | H2O + GTP C10H12N5O14P3 + A_charged_in_tRNA_Ala_GCG_activated => H+ + Phosphate + GDP C10H12N5O11P2 + A_charged_in_tRNA_Ala_GCG_elongated | cytosol | - | EF_G_Enzyme_c | -
R_translation_elongation_TU1G1R_1250_llmg_0988 | 7 A_charged_in_tRNA_Ala_GCA_elongated + 3 A_charged_in_tRNA_Ala_GCG_elongated + 7 A_charged_in_tRNA_Ala_GCU_elongated + D_charged_in_tRNA_Asp_GAC_elongated + 7 D_charged_in_tRNA_Asp_GAU_elongated + 12 E_charged_in_tRNA_Glu_GAA_elongated + 8 E_charged_in_tRNA_Glu_GAG_elongated + 8 F_charged_in_tRNA_Phe_UUU_elongated + 3 G_charged_in_tRNA_Gly_GGA_elongated + 4 G_charged_in_tRNA_Gly_GGC_elongated + G_charged_in_tRNA_Gly_GGG_elongated + 3 G_charged_in_tRNA_Gly_GGU_elongated + H_charged_in_tRNA_His_CAC_elongated + 9 H_charged_in_tRNA_His_CAU_elongated + I_charged_in_tRNA_Ile_AUA_elongated + 5 I_charged_in_tRNA_Ile_AUC_elongated + 10 I_charged_in_tRNA_Ile_AUU_elongated + 9 K_charged_in_tRNA_Lys_AAA_elongated + 3 K_charged_in_tRNA_Lys_AAG_elongated + 2 L_charged_in_tRNA_Leu_CUA_elongated + 2 L_charged_in_tRNA_Leu_CUC_elongated + L_charged_in_tRNA_Leu_CUG_elongated + 2 L_charged_in_tRNA_Leu_CUU_elongated + 4 L_charged_in_tRNA_Leu_UUA_elongated + 5 L_charged_in_tRNA_Leu_UUG_elongated + 2 charged_in_tRNA_Met_AUG_elongated + N_charged_in_tRNA_Asn_AAC_elongated + 3 N_charged_in_tRNA_Asn_AAU_elongated + P_charged_in_tRNA_Pro_CCA_elongated + 5 P_charged_in_tRNA_Pro_CCU_elongated + 6 Q_charged_in_tRNA_Gln_CAA_elongated + Q_charged_in_tRNA_Gln_CAG_elongated + 3 R_charged_in_tRNA_Arg_AGA_elongated + 2 R_charged_in_tRNA_Arg_CGU_elongated + 2 S_charged_in_tRNA_Ser_AGU_elongated + 4 S_charged_in_tRNA_Ser_UCA_elongated + S_charged_in_tRNA_Ser_UCG_elongated + 3 S_charged_in_tRNA_Ser_UCU_elongated + T_charged_in_tRNA_Thr_ACA_elongated + T_charged_in_tRNA_Thr_ACG_elongated + 2 T_charged_in_tRNA_Thr_ACU_elongated + 4 V_charged_in_tRNA_Val_GUA_elongated + 5 V_charged_in_tRNA_Val_GUG_elongated + 7 V_charged_in_tRNA_Val_GUU_elongated + 9 Y_charged_in_tRNA_Tyr_UAU_elongated + TU1G1R_1250_llmg_0988_initiated => 181 H2O + TU1G1R_1250_llmg_0988_elongated | cytosol | - | ribosome_70S_c | -
R_translation_termination_TU1G1R_1250_llmg_0988 | H2O + GTP C10H12N5O14P3 + TU1G1R_1250_llmg_0988_elongated => H+ + Phosphate + GDP C10H12N5O11P2 + llmg_0988_nascent | cytosol | - | RFRrf_UGA_Enzyme_c | -
R_translation_elongation_TU1G1R_1326_llmg_1050 | 5 A_charged_in_tRNA_Ala_GCA_elongated + A_charged_in_tRNA_Ala_GCG_elongated + 4 A_charged_in_tRNA_Ala_GCU_elongated + 3 E_charged_in_tRNA_Glu_GAA_elongated + 2 F_charged_in_tRNA_Phe_UUU_elongated + G_charged_in_tRNA_Gly_GGA_elongated + 2 G_charged_in_tRNA_Gly_GGC_elongated + G_charged_in_tRNA_Gly_GGG_elongated + G_charged_in_tRNA_Gly_GGU_elongated + 3 I_charged_in_tRNA_Ile_AUC_elongated + 4 I_charged_in_tRNA_Ile_AUU_elongated + 8 K_charged_in_tRNA_Lys_AAA_elongated + K_charged_in_tRNA_Lys_AAG_elongated + L_charged_in_tRNA_Leu_CUU_elongated + L_charged_in_tRNA_Leu_UUA_elongated + 2 L_charged_in_tRNA_Leu_UUG_elongated + charged_in_tRNA_Met_AUG_elongated + 3 N_charged_in_tRNA_Asn_AAU_elongated + 2 P_charged_in_tRNA_Pro_CCU_elongated + 2 R_charged_in_tRNA_Arg_AGA_elongated + R_charged_in_tRNA_Arg_CGA_elongated + 2 R_charged_in_tRNA_Arg_CGU_elongated + T_charged_in_tRNA_Thr_ACA_elongated + T_charged_in_tRNA_Thr_ACU_elongated + 2 V_charged_in_tRNA_Val_GUU_elongated + TU1G1R_1326_llmg_1050_initiated => 55 H2O + TU1G1R_1326_llmg_1050_elongated | cytosol | - | ribosome_70S_c | -
R_translation_termination_TU1G1R_1326_llmg_1050 | H2O + GTP C10H12N5O14P3 + TU1G1R_1326_llmg_1050_elongated => H+ + Phosphate + GDP C10H12N5O11P2 + llmg_1050_nascent | cytosol | - | RFRrf_UAA_UAG_Enzyme_c | -
R_translation_elongation_TU1G1R_1428_llmg_1131 | 10 A_charged_in_tRNA_Ala_GCA_elongated + A_charged_in_tRNA_Ala_GCC_elongated + 4 A_charged_in_tRNA_Ala_GCG_elongated + 9 A_charged_in_tRNA_Ala_GCU_elongated + 3 C_charged_in_tRNA_Cys_UGC_elongated + 2 C_charged_in_tRNA_Cys_UGU_elongated + 4 D_charged_in_tRNA_Asp_GAC_elongated + 12 D_charged_in_tRNA_Asp_GAU_elongated + 19 E_charged_in_tRNA_Glu_GAA_elongated + 6 E_charged_in_tRNA_Glu_GAG_elongated + F_charged_in_tRNA_Phe_UUC_elongated + 8 F_charged_in_tRNA_Phe_UUU_elongated + 9 G_charged_in_tRNA_Gly_GGA_elongated + 4 G_charged_in_tRNA_Gly_GGC_elongated + 6 G_charged_in_tRNA_Gly_GGG_elongated + 7 G_charged_in_tRNA_Gly_GGU_elongated + 2 H_charged_in_tRNA_His_CAC_elongated + 10 H_charged_in_tRNA_His_CAU_elongated + 4 I_charged_in_tRNA_Ile_AUA_elongated + 3 I_charged_in_tRNA_Ile_AUC_elongated + 19 I_charged_in_tRNA_Ile_AUU_elongated + 21 K_charged_in_tRNA_Lys_AAA_elongated + K_charged_in_tRNA_Lys_AAG_elongated + 3 L_charged_in_tRNA_Leu_CUA_elongated + L_charged_in_tRNA_Leu_CUC_elongated + 9 L_charged_in_tRNA_Leu_CUU_elongated + 14 L_charged_in_tRNA_Leu_UUA_elongated + 5 L_charged_in_tRNA_Leu_UUG_elongated + 9 charged_in_tRNA_Met_AUG_elongated + 3 N_charged_in_tRNA_Asn_AAC_elongated + 18 N_charged_in_tRNA_Asn_AAU_elongated + P_charged_in_tRNA_Pro_CCA_elongated + 6 P_charged_in_tRNA_Pro_CCU_elongated + 5 Q_charged_in_tRNA_Gln_CAA_elongated + 3 Q_charged_in_tRNA_Gln_CAG_elongated + 2 R_charged_in_tRNA_Arg_AGA_elongated + R_charged_in_tRNA_Arg_CGA_elongated + R_charged_in_tRNA_Arg_CGC_elongated + 2 R_charged_in_tRNA_Arg_CGU_elongated + S_charged_in_tRNA_Ser_AGC_elongated + S_charged_in_tRNA_Ser_AGU_elongated + 7 S_charged_in_tRNA_Ser_UCA_elongated + 5 S_charged_in_tRNA_Ser_UCU_elongated + 8 T_charged_in_tRNA_Thr_ACA_elongated + 2 T_charged_in_tRNA_Thr_ACC_elongated + 2 T_charged_in_tRNA_Thr_ACG_elongated + 8 T_charged_in_tRNA_Thr_ACU_elongated + 3 V_charged_in_tRNA_Val_GUA_elongated + 2 V_charged_in_tRNA_Val_GUC_elongated + 3 V_charged_in_tRNA_Val_GUG_elongated + 10 V_charged_in_tRNA_Val_GUU_elongated + 2 W_charged_in_tRNA_Trp_UGG_elongated + 2 Y_charged_in_tRNA_Tyr_UAC_elongated + 7 Y_charged_in_tRNA_Tyr_UAU_elongated + TU1G1R_1428_llmg_1131_initiated => 311 H2O + TU1G1R_1428_llmg_1131_elongated | cytosol | - | ribosome_70S_c | -
R_translation_termination_TU1G1R_1428_llmg_1131 | H2O + GTP C10H12N5O14P3 + TU1G1R_1428_llmg_1131_elongated => H+ + Phosphate + GDP C10H12N5O11P2 + llmg_1131_nascent | cytosol | - | RFRrf_UAA_UAG_Enzyme_c | -
R_translation_elongation_TU1G1R_1434_llmg_1136 | 5 A_charged_in_tRNA_Ala_GCA_elongated + A_charged_in_tRNA_Ala_GCC_elongated + 2 A_charged_in_tRNA_Ala_GCG_elongated + 3 A_charged_in_tRNA_Ala_GCU_elongated + 2 C_charged_in_tRNA_Cys_UGU_elongated + 2 D_charged_in_tRNA_Asp_GAC_elongated + 8 D_charged_in_tRNA_Asp_GAU_elongated + 16 E_charged_in_tRNA_Glu_GAA_elongated + 4 E_charged_in_tRNA_Glu_GAG_elongated + 2 F_charged_in_tRNA_Phe_UUC_elongated + 8 F_charged_in_tRNA_Phe_UUU_elongated + 8 G_charged_in_tRNA_Gly_GGA_elongated + 3 G_charged_in_tRNA_Gly_GGC_elongated + 3 G_charged_in_tRNA_Gly_GGG_elongated + 4 G_charged_in_tRNA_Gly_GGU_elongated + 2 H_charged_in_tRNA_His_CAC_elongated + 2 H_charged_in_tRNA_His_CAU_elongated + 6 I_charged_in_tRNA_Ile_AUA_elongated + 5 I_charged_in_tRNA_Ile_AUC_elongated + 15 I_charged_in_tRNA_Ile_AUU_elongated + 21 K_charged_in_tRNA_Lys_AAA_elongated + 4 K_charged_in_tRNA_Lys_AAG_elongated + 2 L_charged_in_tRNA_Leu_CUA_elongated + L_charged_in_tRNA_Leu_CUC_elongated + 4 L_charged_in_tRNA_Leu_CUG_elongated + 6 L_charged_in_tRNA_Leu_CUU_elongated + 12 L_charged_in_tRNA_Leu_UUA_elongated + 4 L_charged_in_tRNA_Leu_UUG_elongated + 2 charged_in_tRNA_Met_AUG_elongated + 11 N_charged_in_tRNA_Asn_AAU_elongated + 2 P_charged_in_tRNA_Pro_CCA_elongated + P_charged_in_tRNA_Pro_CCC_elongated + P_charged_in_tRNA_Pro_CCU_elongated + 9 Q_charged_in_tRNA_Gln_CAA_elongated + Q_charged_in_tRNA_Gln_CAG_elongated + 2 R_charged_in_tRNA_Arg_AGA_elongated + R_charged_in_tRNA_Arg_AGG_elongated + 2 R_charged_in_tRNA_Arg_CGA_elongated + 3 S_charged_in_tRNA_Ser_AGC_elongated + 4 S_charged_in_tRNA_Ser_AGU_elongated + 3 S_charged_in_tRNA_Ser_UCA_elongated + S_charged_in_tRNA_Ser_UCG_elongated + 3 S_charged_in_tRNA_Ser_UCU_elongated + 3 T_charged_in_tRNA_Thr_ACA_elongated + T_charged_in_tRNA_Thr_ACC_elongated + 3 T_charged_in_tRNA_Thr_ACU_elongated + 5 V_charged_in_tRNA_Val_GUA_elongated + 2 V_charged_in_tRNA_Val_GUC_elongated + 3 V_charged_in_tRNA_Val_GUG_elongated + 7 V_charged_in_tRNA_Val_GUU_elongated + W_charged_in_tRNA_Trp_UGG_elongated + Y_charged_in_tRNA_Tyr_UAC_elongated + 9 Y_charged_in_tRNA_Tyr_UAU_elongated + TU1G1R_1434_llmg_1136_initiated => 236 H2O + TU1G1R_1434_llmg_1136_elongated | cytosol | - | ribosome_70S_c | -
R_translation_termination_TU1G1R_1434_llmg_1136 | H2O + GTP C10H12N5O14P3 + TU1G1R_1434_llmg_1136_elongated => H+ + Phosphate + GDP C10H12N5O11P2 + llmg_1136_nascent | cytosol | - | RFRrf_UAA_UAG_Enzyme_c | -
R_translation_elongation_TU1G1R_1434_llmg_1137 | 12 A_charged_in_tRNA_Ala_GCA_elongated + 4 A_charged_in_tRNA_Ala_GCC_elongated + 2 A_charged_in_tRNA_Ala_GCG_elongated + 7 A_charged_in_tRNA_Ala_GCU_elongated + C_charged_in_tRNA_Cys_UGC_elongated + 3 D_charged_in_tRNA_Asp_GAC_elongated + 3 D_charged_in_tRNA_Asp_GAU_elongated + E_charged_in_tRNA_Glu_GAG_elongated + 2 F_charged_in_tRNA_Phe_UUC_elongated + 19 F_charged_in_tRNA_Phe_UUU_elongated + 10 G_charged_in_tRNA_Gly_GGA_elongated + G_charged_in_tRNA_Gly_GGC_elongated + 4 G_charged_in_tRNA_Gly_GGG_elongated + 7 G_charged_in_tRNA_Gly_GGU_elongated + 4 H_charged_in_tRNA_His_CAU_elongated + 10 I_charged_in_tRNA_Ile_AUA_elongated + 7 I_charged_in_tRNA_Ile_AUC_elongated + 28 I_charged_in_tRNA_Ile_AUU_elongated + 10 K_charged_in_tRNA_Lys_AAA_elongated + 2 K_charged_in_tRNA_Lys_AAG_elongated + 3 L_charged_in_tRNA_Leu_CUA_elongated + 2 L_charged_in_tRNA_Leu_CUG_elongated + 8 L_charged_in_tRNA_Leu_CUU_elongated + 15 L_charged_in_tRNA_Leu_UUA_elongated + 9 L_charged_in_tRNA_Leu_UUG_elongated + 8 charged_in_tRNA_Met_AUG_elongated + 11 N_charged_in_tRNA_Asn_AAU_elongated + 4 P_charged_in_tRNA_Pro_CCA_elongated + 5 Q_charged_in_tRNA_Gln_CAA_elongated + Q_charged_in_tRNA_Gln_CAG_elongated + 2 R_charged_in_tRNA_Arg_AGA_elongated + R_charged_in_tRNA_Arg_AGG_elongated + 2 S_charged_in_tRNA_Ser_AGC_elongated + 5 S_charged_in_tRNA_Ser_AGU_elongated + 12 S_charged_in_tRNA_Ser_UCA_elongated + S_charged_in_tRNA_Ser_UCC_elongated + 2 S_charged_in_tRNA_Ser_UCG_elongated + 4 S_charged_in_tRNA_Ser_UCU_elongated + 5 T_charged_in_tRNA_Thr_ACA_elongated + 5 T_charged_in_tRNA_Thr_ACC_elongated + 2 T_charged_in_tRNA_Thr_ACG_elongated + 3 T_charged_in_tRNA_Thr_ACU_elongated + 4 V_charged_in_tRNA_Val_GUA_elongated + 7 V_charged_in_tRNA_Val_GUG_elongated + 11 V_charged_in_tRNA_Val_GUU_elongated + W_charged_in_tRNA_Trp_UGG_elongated + Y_charged_in_tRNA_Tyr_UAC_elongated + 7 Y_charged_in_tRNA_Tyr_UAU_elongated + TU1G1R_1434_llmg_1137_initiated => 278 H2O + TU1G1R_1434_llmg_1137_elongated | cytosol | - | ribosome_70S_c | -
R_translation_termination_TU1G1R_1434_llmg_1137 | H2O + GTP C10H12N5O14P3 + TU1G1R_1434_llmg_1137_elongated => H+ + Phosphate + GDP C10H12N5O11P2 + llmg_1137_nascent | cytosol | - | RFRrf_UAA_UAG_Enzyme_c | -
R_translation_elongation_TU1G1R_1434_llmg_1138 | 5 A_charged_in_tRNA_Ala_GCA_elongated + 4 A_charged_in_tRNA_Ala_GCC_elongated + A_charged_in_tRNA_Ala_GCG_elongated + 9 A_charged_in_tRNA_Ala_GCU_elongated + C_charged_in_tRNA_Cys_UGC_elongated + C_charged_in_tRNA_Cys_UGU_elongated + 8 D_charged_in_tRNA_Asp_GAC_elongated + 14 D_charged_in_tRNA_Asp_GAU_elongated + 17 E_charged_in_tRNA_Glu_GAA_elongated + 4 E_charged_in_tRNA_Glu_GAG_elongated + 2 F_charged_in_tRNA_Phe_UUC_elongated + 9 F_charged_in_tRNA_Phe_UUU_elongated + 6 G_charged_in_tRNA_Gly_GGA_elongated + 2 G_charged_in_tRNA_Gly_GGC_elongated + 5 G_charged_in_tRNA_Gly_GGG_elongated + 2 H_charged_in_tRNA_His_CAC_elongated + 2 H_charged_in_tRNA_His_CAU_elongated + 6 I_charged_in_tRNA_Ile_AUA_elongated + 8 I_charged_in_tRNA_Ile_AUC_elongated + 11 I_charged_in_tRNA_Ile_AUU_elongated + 34 K_charged_in_tRNA_Lys_AAA_elongated + 7 K_charged_in_tRNA_Lys_AAG_elongated + 6 L_charged_in_tRNA_Leu_CUA_elongated + 2 L_charged_in_tRNA_Leu_CUG_elongated + 5 L_charged_in_tRNA_Leu_CUU_elongated + 7 L_charged_in_tRNA_Leu_UUA_elongated + 4 L_charged_in_tRNA_Leu_UUG_elongated + 6 charged_in_tRNA_Met_AUG_elongated + 6 N_charged_in_tRNA_Asn_AAC_elongated + 20 N_charged_in_tRNA_Asn_AAU_elongated + 6 P_charged_in_tRNA_Pro_CCA_elongated + P_charged_in_tRNA_Pro_CCG_elongated + 5 P_charged_in_tRNA_Pro_CCU_elongated + 4 Q_charged_in_tRNA_Gln_CAA_elongated + 2 Q_charged_in_tRNA_Gln_CAG_elongated + 3 R_charged_in_tRNA_Arg_AGA_elongated + R_charged_in_tRNA_Arg_CGG_elongated + R_charged_in_tRNA_Arg_CGU_elongated + 4 S_charged_in_tRNA_Ser_AGC_elongated + 6 S_charged_in_tRNA_Ser_AGU_elongated + 5 S_charged_in_tRNA_Ser_UCA_elongated + 9 S_charged_in_tRNA_Ser_UCU_elongated + 8 T_charged_in_tRNA_Thr_ACA_elongated + T_charged_in_tRNA_Thr_ACG_elongated + 7 T_charged_in_tRNA_Thr_ACU_elongated + 4 V_charged_in_tRNA_Val_GUA_elongated + 6 V_charged_in_tRNA_Val_GUC_elongated + 6 V_charged_in_tRNA_Val_GUG_elongated + 3 V_charged_in_tRNA_Val_GUU_elongated + 4 W_charged_in_tRNA_Trp_UGG_elongated + Y_charged_in_tRNA_Tyr_UAC_elongated + 13 Y_charged_in_tRNA_Tyr_UAU_elongated + TU1G1R_1434_llmg_1138_initiated => 314 H2O + TU1G1R_1434_llmg_1138_elongated | cytosol | - | ribosome_70S_c | -
R_translation_termination_TU1G1R_1434_llmg_1138 | H2O + GTP C10H12N5O14P3 + TU1G1R_1434_llmg_1138_elongated => H+ + Phosphate + GDP C10H12N5O11P2 + llmg_1138_nascent | cytosol | - | RFRrf_UAA_UAG_Enzyme_c | -
R_translation_elongation_TU1G1R_1450_llmg_1149 | 13 A_charged_in_tRNA_Ala_GCA_elongated + 4 A_charged_in_tRNA_Ala_GCC_elongated + 3 A_charged_in_tRNA_Ala_GCG_elongated + 13 A_charged_in_tRNA_Ala_GCU_elongated + 5 C_charged_in_tRNA_Cys_UGU_elongated + 4 D_charged_in_tRNA_Asp_GAC_elongated + 13 D_charged_in_tRNA_Asp_GAU_elongated + 24 E_charged_in_tRNA_Glu_GAA_elongated + 5 E_charged_in_tRNA_Glu_GAG_elongated + 2 F_charged_in_tRNA_Phe_UUC_elongated + 11 F_charged_in_tRNA_Phe_UUU_elongated + 7 G_charged_in_tRNA_Gly_GGA_elongated + G_charged_in_tRNA_Gly_GGC_elongated + 4 G_charged_in_tRNA_Gly_GGG_elongated + 5 G_charged_in_tRNA_Gly_GGU_elongated + H_charged_in_tRNA_His_CAC_elongated + 6 H_charged_in_tRNA_His_CAU_elongated + 2 I_charged_in_tRNA_Ile_AUA_elongated + 5 I_charged_in_tRNA_Ile_AUC_elongated + 20 I_charged_in_tRNA_Ile_AUU_elongated + 17 K_charged_in_tRNA_Lys_AAA_elongated + 3 K_charged_in_tRNA_Lys_AAG_elongated + 2 L_charged_in_tRNA_Leu_CUA_elongated + L_charged_in_tRNA_Leu_CUC_elongated + L_charged_in_tRNA_Leu_CUG_elongated + 9 L_charged_in_tRNA_Leu_CUU_elongated + 11 L_charged_in_tRNA_Leu_UUA_elongated + 8 L_charged_in_tRNA_Leu_UUG_elongated + 7 charged_in_tRNA_Met_AUG_elongated + 2 N_charged_in_tRNA_Asn_AAC_elongated + 15 N_charged_in_tRNA_Asn_AAU_elongated + 6 P_charged_in_tRNA_Pro_CCA_elongated + 4 P_charged_in_tRNA_Pro_CCU_elongated + 7 Q_charged_in_tRNA_Gln_CAA_elongated + 2 Q_charged_in_tRNA_Gln_CAG_elongated + 2 R_charged_in_tRNA_Arg_AGA_elongated + 2 R_charged_in_tRNA_Arg_CGA_elongated + R_charged_in_tRNA_Arg_CGC_elongated + 2 R_charged_in_tRNA_Arg_CGG_elongated + 3 R_charged_in_tRNA_Arg_CGU_elongated + 4 S_charged_in_tRNA_Ser_AGC_elongated + 3 S_charged_in_tRNA_Ser_AGU_elongated + 7 S_charged_in_tRNA_Ser_UCA_elongated + S_charged_in_tRNA_Ser_UCG_elongated + 3 S_charged_in_tRNA_Ser_UCU_elongated + 7 T_charged_in_tRNA_Thr_ACA_elongated + 2 T_charged_in_tRNA_Thr_ACG_elongated + 7 T_charged_in_tRNA_Thr_ACU_elongated + 8 V_charged_in_tRNA_Val_GUA_elongated + 3 V_charged_in_tRNA_Val_GUC_elongated + 2 V_charged_in_tRNA_Val_GUG_elongated + 8 V_charged_in_tRNA_Val_GUU_elongated + W_charged_in_tRNA_Trp_UGG_elongated + 2 Y_charged_in_tRNA_Tyr_UAC_elongated + 6 Y_charged_in_tRNA_Tyr_UAU_elongated + TU1G1R_1450_llmg_1149_initiated => 317 H2O + TU1G1R_1450_llmg_1149_elongated | cytosol | - | ribosome_70S_c | -
R_translation_termination_TU1G1R_1450_llmg_1149 | H2O + GTP C10H12N5O14P3 + TU1G1R_1450_llmg_1149_elongated => H+ + Phosphate + GDP C10H12N5O11P2 + llmg_1149_nascent | cytosol | - | RFRrf_UAA_UAG_Enzyme_c | -